Generated by homology with MetaCyc database (JunGeng/Microbiota-D3), a genome-scale metabolic model of Coprococcus comes ATCC 27758: subsystems with one or two reactions (part 4 of 4)

L-lysine biosynthesis V
- ATP + C-terminal-L-glutamyl-gamma-L-alpha-aminoadipate(3-) -> ADP + C-terminal-L-glutamyl-gamma-L-alpha-aminoadipate 6-phosphate(4-) in the system. [LysW]-L-L-2-aminoadipate 6-kinase;[LysW]-L-2aminoadipate 6-kinase;[LysW]-L-2-aminoadipate 6-kinase, encoded by argB [WP_008374684.1].
- C-terminal-L-glutamyl-gamma-L-alpha-aminoadipate 6-phosphate(4-) + NADPH + H+ -> C-terminal-L-glutamyl-gamma-L-alpha-aminoadipate semialdehyde(2-) + NADP+ + phosphate in the system. [LysW]-L-2-aminoadipate 6-phosphate reductase, encoded by argC [WP_022220715.1].

cis-zeatin biosynthesis
- dimethylallyl diphosphate + 16S -rRNA adenine -> 2-methylthio-N-dimethylallyladenosine37 in tRNA + diphosphate in the system. tRNA dimethylallyltransferase (EC 2.5.1.75), encoded by miaA [WP_008370216.1].

indole-3-acetate activation I
- indole-3-acetyl-L-alanine + H2O -> (indol-3-yl)acetate + L-alanine in the system. indole-3-acetyl-L-alanine hydrolase, encoded by NQ556_RS05390 [WP_044998604.1].

L-homomethionine biosynthesis
- 5-(methylsulfanyl)-2-oxopentanoate + Amino-Acids-20 <-> 2-Oxo-carboxylates + L-homomethionine in the system. 2-oxo-5-methylthiopentanoate aminotransferase, encoded by NQ556_RS05435 [WP_008369610.1].

peptidoglycan cross-bridge biosynthesis II (E. faecium)
- ATP + ditrans,octacis-undecaprenyldiphospho-N-acetyl-(N-acetylglucosaminyl)muramoyl-L-alanyl-gamma-D-isoglutaminyl-L-lysyl-D-alanyl-D-alanine + D-aspartate -> ADP + ditrans,octacis-undecaprenyldiphospho-N-acetyl-(N-acetylglucosaminyl)muramoyl-L-alanyl-gamma-D-isoglutaminyl-N-(beta-D-asparatyl)-L-lysyl-D-alanyl-D-alanine + H+ + phosphate in the system. undecaprenyl-pyrophosphoryl-MurNAc-(pentapeptide)-N-acetylglucosamine:D-aspartate ligase (EC 6.3.1.12), encoded by NQ556_RS03975 [WP_008370820.1].
- ammonium + ATP + ditrans,octacis-undecaprenyldiphospho-N-acetyl-(N-acetylglucosaminyl)muramoyl-L-alanyl-gamma-D-isoglutaminyl-N-(beta-D-asparatyl)-L-lysyl-D-alanyl-D-alanine -> AMP + ditrans,octacis-undecaprenyldiphospho-N-acetyl-(N-acetylglucosaminyl)muramoyl-L-alanyl-gamma-D-isoglutaminyl-N-(beta-D-asparaginyl)-L-lysyl-D-alanyl-D-alanine + diphosphate + H+ in the system. asparagine synthase, encoded by WP_044998825.1.

2-methylcitrate cycle I
- oxaloacetate + propanoyl-CoA + H2O <-> CoA + (2S,3S)-2-methylcitrate + H+ in the system. 2-methylcitrate synthase (EC 2.3.3.5), encoded by NQ556_RS00635 [WP_008374090.1].

2-methylcitrate cycle II
- oxaloacetate + propanoyl-CoA + H2O <-> CoA + (2S,3S)-2-methylcitrate + H+ in the system. 2-methylcitrate synthase (EC 2.3.3.5), encoded by NQ556_RS00635 [WP_008374090.1].

fructose degradation
- ATP + beta-D-fructofuranose 1-phosphate -> ADP + beta-D-fructose 1,6-bisphosphate + H+ in the system. 1-phosphofructokinase (EC 2.7.1.56), encoded by pfkB [WP_008369517.1].

Fe(II) oxidation
- NADH + H+ + UQ <-> NAD+ + UQH2 in the system. NADH:ubiquinone oxidoreductase (H+-transporting);NADH dehydrogenase;NADH-ubiquinone oxidoreductase;proton-translocating NADH-quinone oxidoreductase (EC 7.1.1.2), encoded by NQ556_RS15105 [WP_022221106.1].

NAD/NADH phosphorylation and dephosphorylation
- NADH + H+ + UQ <-> NAD+ + UQH2 in the system. NADH:ubiquinone oxidoreductase (H+-transporting);NADH dehydrogenase;NADH-ubiquinone oxidoreductase;proton-translocating NADH-quinone oxidoreductase (EC 7.1.1.2), encoded by NQ556_RS15105 [WP_022221106.1].
- ATP + NAD+ -> ADP + NADP+ + H+ in the system. NAD kinase;NAD(+) kinase (EC 2.7.1.23), encoded by NQ556_RS06240 [WP_008369260.1].

NADH to cytochrome bd oxidase electron transfer I
- NADH + H+ + UQ <-> NAD+ + UQH2 in the system. NADH:ubiquinone oxidoreductase (H+-transporting);NADH dehydrogenase;NADH-ubiquinone oxidoreductase;proton-translocating NADH-quinone oxidoreductase (EC 7.1.1.2), encoded by NQ556_RS15105 [WP_022221106.1].

NADH to cytochrome bo oxidase electron transfer I
- NADH + H+ + UQ <-> NAD+ + UQH2 in the system. NADH:ubiquinone oxidoreductase (H+-transporting);NADH dehydrogenase;NADH-ubiquinone oxidoreductase;proton-translocating NADH-quinone oxidoreductase (EC 7.1.1.2), encoded by NQ556_RS15105 [WP_022221106.1].

aerobic respiration I (cytochrome c)
- NADH + H+ + UQ <-> NAD+ + UQH2 in the system. NADH:ubiquinone oxidoreductase (H+-transporting);NADH dehydrogenase;NADH-ubiquinone oxidoreductase;proton-translocating NADH-quinone oxidoreductase (EC 7.1.1.2), encoded by NQ556_RS15105 [WP_022221106.1].

aerobic respiration III (alternative oxidase pathway)
- NADH + H+ + UQ <-> NAD+ + UQH2 in the system. NADH:ubiquinone oxidoreductase (H+-transporting);NADH dehydrogenase;NADH-ubiquinone oxidoreductase;proton-translocating NADH-quinone oxidoreductase (EC 7.1.1.2), encoded by NQ556_RS15105 [WP_022221106.1].

ATP biosynthesis
- ATP + H2O <-> ADP + H+ + phosphate in the system. ATP synthase;H+-translocating V-ATPase;ATP hydrolase (EC 7.1.2.2), encoded by atpA [WP_008370069.1] or atpD [WP_008370073.1] or atpG [WP_008374377.1] or atpG [WP_022220234.1] or atpA [WP_022220892.1].

adenosylcobalamin salvage from cobalamin
- 2 CPD-20904 + Reduced-Flavoproteins -> 2 CPD-20905 + Oxidized-Flavoproteins + 2 H+ in the system. cob(II)alamin reductase, encoded by prdC [WP_008372495.1] or WP_008375106.1.

cobalamin salvage (eukaryotic)
- 2 CPD-20904 + Reduced-Flavoproteins -> 2 CPD-20905 + Oxidized-Flavoproteins + 2 H+ in the system. cob(II)alamin reductase, encoded by prdC [WP_008372495.1] or WP_008375106.1.

5-methoxy-6-methylbenzimidazolyl adenosylcobamide biosynthesis from adenosylcobinamide-GDP
- 5-methoxy-6-methylbenzimidazole + beta-nicotinate D-ribonucleotide -> 5-methoxy-6-methylbenzimidazole ribotide phosphate + nicotinate + H+ in the system. nicotinate-nucleotide--5-methoxy-6-methylbenzimidazole phosphoribosyltransferase (EC 2.4.2.21), encoded by cobT [WP_008371782.1]. PMID 26246619.

methylglyoxal degradation IV
- methylglyoxal + NADPH + H+ -> (S)-lactaldehyde + NADP+ in the system. NADPH-dependent methylglyoxal reductase;methylglyoxal reductase (NADPH-dependent) (EC 1.1.1.283), encoded by NQ556_RS10530 [WP_008374798.1].

methylglyoxal degradation V
- methylglyoxal + NADPH + H+ -> (S)-lactaldehyde + NADP+ in the system. NADPH-dependent methylglyoxal reductase;methylglyoxal reductase (NADPH-dependent) (EC 1.1.1.283), encoded by NQ556_RS10530 [WP_008374798.1].

phosalacine biosynthesis
- acetyl-CoA + demethyl-L-phosphinothricin -> CoA + N-acetyldemethyl-L-phosphinothricin + H+ in the system. demethyl-phosphinothricin N-acetyltransferase (EC 2.3.1.183), encoded by NQ556_RS12065 [WP_008368538.1]. PMID 19516340.

phosphinothricin tripeptide biosynthesis
- acetyl-CoA + demethyl-L-phosphinothricin -> CoA + N-acetyldemethyl-L-phosphinothricin + H+ in the system. demethyl-phosphinothricin N-acetyltransferase (EC 2.3.1.183), encoded by NQ556_RS12065 [WP_008368538.1]. PMID 19516340.

protein N-glycosylation processing phase (plants and animals)
- Glc2Man9GlcNAc2-proteins + H2O -> alpha-D-glucopyranose + GlcMan9GlcNAc2-proteins in the system. Glc2Man9GlcNAc2 alpha-1,3-glucosidase (EC 3.2.1.207), encoded by WP_008371677.1.
- GlcMan9GlcNAc2-proteins + H2O -> alpha-D-glucopyranose + Man9GlcNAc2-proteins in the system. Glc1Man9GlcNAc2 alpha-1,3-glucosidase (EC 3.2.1.207), encoded by WP_008371677.1.

protein N-glycosylation processing phase (yeast)
- Glc2Man9GlcNAc2-proteins + H2O -> alpha-D-glucopyranose + GlcMan9GlcNAc2-proteins in the system. Glc2Man9GlcNAc2 alpha-1,3-glucosidase (EC 3.2.1.207), encoded by WP_008371677.1.
- GlcMan9GlcNAc2-proteins + H2O -> alpha-D-glucopyranose + Man9GlcNAc2-proteins in the system. Glc1Man9GlcNAc2 alpha-1,3-glucosidase (EC 3.2.1.207), encoded by WP_008371677.1.

jasmonoyl-L-isoleucine inactivation
- (+)-7-epi-12-hydroxyjasmonoyl-L-isoleucine + H2O -> cis-tuberonic acid + L-isoleucine in the system. 12-hydroxyjasmonoyl-L-isoleucine hydrolase (EC 3.5.1.127), encoded by NQ556_RS11400 [WP_008374392.1] or NQ556_RS13810 [WP_044999150.1].

poly(ribitol phosphate) wall teichoic acid biosynthesis I (B. subtilis)
- ditrans,octacis-undecaprenyldiphospho-[(N-acetyl-beta-D-glucosaminyl)-(1,4)-]-N-acetyl-alpha-D-muramoyl-L-alanyl-gamma-D-glutamyl-meso-2,6-diaminopimeloyl-D-alanyl-D-alanine + 4-O-[4-O-(D-alanyl)-2-O-(beta-D-glucosyl)-ribityl]n-(ribityl)-(2R)-glycerophospho]-N-acetyl-beta-D-mannosaminyl-(1->4)-N-acetyl-alpha-D-glucosaminyl-diphospho-ditrans,octacis-undecaprenol + H2O -> di-trans,octa-cis-undecaprenyl phosphate + 2 H+ + Rbo-P-Teichoic-Bacillus-peptidoglycan + di-trans,octa-cis-undecaprenyl diphosphate in the system. polyisoprenyl-teichoic acid--peptidoglycan teichoic acid transferase, encoded by WP_008369714.1.
- ATP + H2O -> ADP + H+ + phosphate in the system. teichoic acid transporter, encoded by NQ556_RS05185 [WP_008369727.1] or NQ556_RS10925 [WP_008374604.1].

L-ascorbate degradation I (bacterial, anaerobic)
- L-ribulose 5-phosphate <-> D-xylulose 5-phosphate in the system. L-ribulose-5-phosphate 4-epimerase (EC 5.1.3.4), encoded by WP_008372598.1.

L-ascorbate degradation II (bacterial, aerobic)
- L-ribulose 5-phosphate <-> D-xylulose 5-phosphate in the system. L-ribulose-5-phosphate 4-epimerase (EC 5.1.3.4), encoded by WP_008372598.1.

L-lyxose degradation
- L-ribulose 5-phosphate <-> D-xylulose 5-phosphate in the system. L-ribulose-5-phosphate 4-epimerase (EC 5.1.3.4), encoded by WP_008372598.1.

5,6-dimethylbenzimidazole biosynthesis I (aerobic)
- ATP + riboflavin -> ADP + FMN + H+ in the system. riboflavin kinase (EC 2.7.1.26), encoded by NQ556_RS06140 [WP_008369299.1] or NQ556_RS07790 [WP_008370570.1].

roseoflavin biosynthesis
- ATP + riboflavin -> ADP + FMN + H+ in the system. riboflavin kinase (EC 2.7.1.26), encoded by NQ556_RS06140 [WP_008369299.1] or NQ556_RS07790 [WP_008370570.1].

oleandomycin activation/inactivation
- ATP + H2O -> ADP + H+ + phosphate in the system. glucosyl-oleandomycin-exporting ATPase (EC 7.6.2.2), encoded by NQ556_RS07640 [WP_008370625.1] or NQ556_RS12255 [WP_008373260.1].

D-arabitol degradation
- ATP + D-xylulose -> ADP + H+ + D-xylulose 5-phosphate in the system. D-xylulokinase;xylulose kinase;D-xyulokinase;D-xylulose kinase (EC 2.7.1.17), encoded by xylB [WP_044998596.1].

D-xylose degradation I
- ATP + D-xylulose -> ADP + H+ + D-xylulose 5-phosphate in the system. D-xylulokinase;xylulose kinase;D-xyulokinase;D-xylulose kinase (EC 2.7.1.17), encoded by xylB [WP_044998596.1].

nucleoside and nucleotide degradation (archaea)
- phosphate + uridine <-> alpha-D-ribose-1-phosphate + uracil in the system. uridine phosphorylase (EC 2.4.2.2, 2.4.2.3), encoded by NQ556_RS14180 [WP_022219926.1].

pyrimidine ribonucleosides degradation
- phosphate + uridine <-> alpha-D-ribose-1-phosphate + uracil in the system. uridine phosphorylase (EC 2.4.2.2, 2.4.2.3), encoded by NQ556_RS14180 [WP_022219926.1].

pyrimidine nucleobases salvage I
- 5-phospho-alpha-D-ribose 1-diphosphate + uracil -> diphosphate + UMP in the system. uracil phosphoribosyltransferase (EC 2.4.2.9), encoded by upp [WP_022220333.1].

propane degradation I
- propan-2-ol + NAD+ <-> acetone + NADH + H+ in the system. isopropanol dehydrogenase;propan-2-ol dehydrogenase, encoded by NQ556_RS02265 [WP_044998576.1].

propane degradation II
- propan-2-ol + NAD+ <-> acetone + NADH + H+ in the system. isopropanol dehydrogenase;propan-2-ol dehydrogenase, encoded by NQ556_RS02265 [WP_044998576.1].

2,5-xylenol and 3,5-xylenol degradation
- (R)-citramalate <-> citraconate + H2O in the system. (R)-2-methylmalate hydro-lyase (2-methylmaleate-forming) (EC 4.2.1.35), encoded by NQ556_RS15435 [WP_008371703.1] or NQ556_RS15440 [WP_008371705.1] or WP_008371707.1 or NQ556_RS15450 [WP_044998914.1].

NAD biosynthesis from 2-amino-3-carboxymuconate semialdehyde
- 2 H+ + 5-phospho-alpha-D-ribose 1-diphosphate + quinolinate -> CO2 + beta-nicotinate D-ribonucleotide + diphosphate in the system. quinolinate phosphoribosyl transferase (decarboxylating);quinolinate phosphoribosyltransferase (decarboxylating);nicotinate-nucleotide pyrophosphorylase (EC 2.4.2.19), encoded by nadC [WP_022220419.1].

NAD de novo biosynthesis I (from aspartate)
- 2 H+ + 5-phospho-alpha-D-ribose 1-diphosphate + quinolinate -> CO2 + beta-nicotinate D-ribonucleotide + diphosphate in the system. quinolinate phosphoribosyl transferase (decarboxylating);quinolinate phosphoribosyltransferase (decarboxylating);nicotinate-nucleotide pyrophosphorylase (EC 2.4.2.19), encoded by nadC [WP_022220419.1].

nicotine biosynthesis
- 2 H+ + 5-phospho-alpha-D-ribose 1-diphosphate + quinolinate -> CO2 + beta-nicotinate D-ribonucleotide + diphosphate in the system. quinolinate phosphoribosyl transferase (decarboxylating);quinolinate phosphoribosyltransferase (decarboxylating);nicotinate-nucleotide pyrophosphorylase (EC 2.4.2.19), encoded by nadC [WP_022220419.1].

superpathway of nicotine biosynthesis
- 2 H+ + 5-phospho-alpha-D-ribose 1-diphosphate + quinolinate -> CO2 + beta-nicotinate D-ribonucleotide + diphosphate in the system. quinolinate phosphoribosyl transferase (decarboxylating);quinolinate phosphoribosyltransferase (decarboxylating);nicotinate-nucleotide pyrophosphorylase (EC 2.4.2.19), encoded by nadC [WP_022220419.1].

sucrose degradation V (sucrose alpha-glucosidase)
- D-glyceraldehyde 3-phosphate <-> glycerone phosphate in the system. triose phosphate isomerase;D-glyceraldehyde-3-phosphate aldose-ketose-isomerase;triosephosphate isomerase;triose-phosphate isomerase (EC 5.3.1.1), encoded by tpiA [WP_008372272.1].

Methanobacterium thermoautotrophicum biosynthetic metabolism
- ATP + hydrogencarbonate + pyruvate -> ADP + oxaloacetate + H+ + phosphate in the system. pyruvate carboxylase (EC 6.4.1.1), encoded by NQ556_RS06385 [WP_008369206.1] or NQ556_RS03200 [WP_008372754.1].

4-amino-2-methyl-5-diphosphomethylpyrimidine biosynthesis
- 4-amino-2-methyl-5-(phosphooxymethyl)pyrimidine + ATP -> ADP + 4-amino-2-methyl-5-(diphosphooxymethyl)pyrimidine in the system. 4-amino-2-methyl-5-phosphomethylpyrimidine kinase;HMP-P kinase;4-amino-2-methyl-5-hydroxymethylpyrimidine phosphate kinase;hydroxymethylpyrimidine phosphate (HMP-P) kinase (EC 2.7.4.7), encoded by thiE [WP_008374400.1].

4-amino-2-methyl-5-diphosphomethylpyrimidine biosynthesis (yeast)
- 4-amino-2-methyl-5-(phosphooxymethyl)pyrimidine + ATP -> ADP + 4-amino-2-methyl-5-(diphosphooxymethyl)pyrimidine in the system. 4-amino-2-methyl-5-phosphomethylpyrimidine kinase;HMP-P kinase;4-amino-2-methyl-5-hydroxymethylpyrimidine phosphate kinase;hydroxymethylpyrimidine phosphate (HMP-P) kinase (EC 2.7.4.7), encoded by thiE [WP_008374400.1].
- 5-phospho-beta-D-ribosylamine + L-glutamate + diphosphate <-> L-glutamine + 5-phospho-alpha-D-ribose 1-diphosphate + H2O in the system. amidophosphoribosyltransferase;phosphoribosylpyrophosphate amidotransferase (EC 2.4.2.14), encoded by NQ556_RS15910 [WP_022219923.1] or purF [WP_044999256.1].

hydroxymethylpyrimidine salvage
- ATP + 4-amino-2-methyl-5-pyrimidinemethanol -> ADP + 4-amino-2-methyl-5-(phosphooxymethyl)pyrimidine + H+ in the system. HMP kinase;4-amino-2-methyl-5-hydroxymethylpyrimidine kinase;hydroxymethylpyrimidine (HMP) kinase (EC 2.7.1.49), encoded by thiE [WP_008374400.1].
- 4-amino-2-methyl-5-(phosphooxymethyl)pyrimidine + ATP -> ADP + 4-amino-2-methyl-5-(diphosphooxymethyl)pyrimidine in the system. 4-amino-2-methyl-5-phosphomethylpyrimidine kinase;HMP-P kinase;4-amino-2-methyl-5-hydroxymethylpyrimidine phosphate kinase;hydroxymethylpyrimidine phosphate (HMP-P) kinase (EC 2.7.4.7), encoded by thiE [WP_008374400.1].

PRPP biosynthesis
- ATP + ribose-5-phosphate <-> AMP + H+ + 5-phospho-alpha-D-ribose 1-diphosphate in the system. ribose-phosphate pyrophosphokinase;ribose-phosphate diphosphokinase (EC 2.7.6.1), encoded by NQ556_RS15285 [WP_008369012.1] or NQ556_RS10110 [WP_008374954.1].

pyrimidine deoxyribonucleosides salvage
- dUMP + (-)CH2H4folate -> DIHYDROFOLATE-GLU-N + dTMP in the system. dTMP synthase;thymidylate synthase;5,10-methylenetetrahydrofolate:dUMP C-methyltransferase (EC 2.1.1.45), encoded by thyA [WP_008369620.1].

pyrimidine deoxyribonucleotides de novo biosynthesis IV
- dUMP + (-)CH2H4folate -> DIHYDROFOLATE-GLU-N + dTMP in the system. dTMP synthase;thymidylate synthase;5,10-methylenetetrahydrofolate:dUMP C-methyltransferase (EC 2.1.1.45), encoded by thyA [WP_008369620.1].

L-threonine biosynthesis
- O-phospho-L-homoserine + H2O -> phosphate + L-threonine in the system. threonine synthase (EC 4.2.3.1), encoded by thrC [WP_008371864.1].

L-threonine degradation II
- NAD+ + L-threonine -> L-2-amino-3-oxobutanoate + NADH + H+ in the system. threonine dehydrogenase;L-threonine dehydrogenase (EC 1.1.1.103), encoded by tdh [WP_022220730.1].

L-threonine degradation III (to methylglyoxal)
- NAD+ + L-threonine -> L-2-amino-3-oxobutanoate + NADH + H+ in the system. threonine dehydrogenase;L-threonine dehydrogenase (EC 1.1.1.103), encoded by tdh [WP_022220730.1].

L-threonine degradation V
- L-threonine -> 2-oxobutanoate + ammonium in the system. L-threonine ammonia-lyase;threonine deaminase;threonine dehydratase;L-threonine deaminase (EC 4.3.1.19), encoded by ilvA [WP_008372180.1].

propanoyl CoA degradation I
- ATP + hydrogencarbonate + propanoyl-CoA <-> ADP + (S)-methylmalonyl-CoA + H+ + phosphate in the system. propionyl-CoA carboxylase;propionyl CoA carboxylase (EC 6.4.1.3), encoded by WP_008369212.1.

L-ornithine degradation II (Stickland reaction)
- L-proline <-> D-proline in the system. proline racemase (EC 5.1.1.4), encoded by NQ556_RS02485 [WP_008372492.1].

thiamine salvage II
- ATP + 5-(2-hydroxyethyl)-4-methylthiazole -> ADP + H+ + 4-methyl-5-(2-phosphooxyethyl)thiazole in the system. hydroxyethylthiazole kinase (EC 2.7.1.50), encoded by thiM [WP_022220107.1].
- 4-amino-2-methyl-5-(diphosphooxymethyl)pyrimidine + H+ + 4-methyl-5-(2-phosphooxyethyl)thiazole -> diphosphate + thiamine phosphate in the system. TMP diphosphorylase;thiamine-phosphate diphosphorylase;thiamine monophosphate pyrophosphorylase;thiamine phosphate synthase (EC 2.5.1.3), encoded by thiE [WP_008374400.1].

thiamine diphosphate biosynthesis IV (eukaryotes)
- 4-amino-2-methyl-5-(diphosphooxymethyl)pyrimidine + H+ + 4-methyl-5-(2-phosphooxyethyl)thiazole -> diphosphate + thiamine phosphate in the system. TMP diphosphorylase;thiamine-phosphate diphosphorylase;thiamine monophosphate pyrophosphorylase;thiamine phosphate synthase (EC 2.5.1.3), encoded by thiE [WP_008374400.1].

L-phenylalanine biosynthesis III (cytosolic, plants)
- prephenate + H+ <-> CO2 + 3-phenyl-2-oxopropanoate + H2O in the system. prephenate dehydratase (EC 4.2.1.51), encoded by pheA [WP_008374981.1].

UDP-alpha-D-glucose biosynthesis I
- alpha-D-glucopyranose 1-phosphate <-> D-glucose-6-phosphate in the system. phosphoglucomutase;alpha-phosphoglucomutase (EC 5.4.2.2), encoded by NQ556_RS03320 [WP_008372807.1].

chitin biosynthesis
- alpha-D-glucopyranose 1-phosphate <-> D-glucose-6-phosphate in the system. phosphoglucomutase;alpha-phosphoglucomutase (EC 5.4.2.2), encoded by NQ556_RS03320 [WP_008372807.1].
- D-glucose-6-phosphate <-> beta-D-fructofuranose 6-phosphate in the system. phosphohexose isomerase;phosphoglucose isomerase;glucose-6-phosphate isomerase;Glucose-6-phosphate isomerase;glucose 6-phosphate isomerase (EC 5.3.1.9), encoded by NQ556_RS14140 [WP_008373449.1].

glycogen biosynthesis III (from alpha-maltose 1-phosphate)
- alpha-D-glucopyranose 1-phosphate <-> D-glucose-6-phosphate in the system. phosphoglucomutase;alpha-phosphoglucomutase (EC 5.4.2.2), encoded by NQ556_RS03320 [WP_008372807.1].

glycogen degradation II
- alpha-D-glucopyranose 1-phosphate <-> D-glucose-6-phosphate in the system. phosphoglucomutase;alpha-phosphoglucomutase (EC 5.4.2.2), encoded by NQ556_RS03320 [WP_008372807.1].

starch degradation III
- alpha-D-glucopyranose 1-phosphate <-> D-glucose-6-phosphate in the system. phosphoglucomutase;alpha-phosphoglucomutase (EC 5.4.2.2), encoded by NQ556_RS03320 [WP_008372807.1].

starch degradation V
- alpha-D-glucopyranose 1-phosphate <-> D-glucose-6-phosphate in the system. phosphoglucomutase;alpha-phosphoglucomutase (EC 5.4.2.2), encoded by NQ556_RS03320 [WP_008372807.1].

streptomycin biosynthesis
- alpha-D-glucopyranose 1-phosphate <-> D-glucose-6-phosphate in the system. phosphoglucomutase;alpha-phosphoglucomutase (EC 5.4.2.2), encoded by NQ556_RS03320 [WP_008372807.1].
- myo-inositol + NAD+ <-> scyllo-inosose + NADH + H+ in the system. myo-inositol 2-dehydrogenase (EC 1.1.1.18), encoded by WP_008370294.1. PMID 20133360.

cardiolipin biosynthesis II
- CDP-DAG + sn-glycerol 3-phosphate -> CMP + 1-(3-sn-phosphatidyl)-sn-glycerol 3-phosphate + H+ in the system. CDP-diacylglycerol glycerol-3-phosphate 3-phosphatidyltransferase;phosphatidylglycerophosphate synthase;CDP-diacylglycerol--glycerol-3-phosphate 3-phosphatidyltransferase;phosphatidylglycerolphosphate synthase (EC 2.7.8.5), encoded by pgsA [WP_008375140.1].

cardiolipin biosynthesis III
- CDP-DAG + sn-glycerol 3-phosphate -> CMP + 1-(3-sn-phosphatidyl)-sn-glycerol 3-phosphate + H+ in the system. CDP-diacylglycerol glycerol-3-phosphate 3-phosphatidyltransferase;phosphatidylglycerophosphate synthase;CDP-diacylglycerol--glycerol-3-phosphate 3-phosphatidyltransferase;phosphatidylglycerolphosphate synthase (EC 2.7.8.5), encoded by pgsA [WP_008375140.1].

phosphatidylglycerol biosynthesis I (plastidic)
- CDP-DAG + sn-glycerol 3-phosphate -> CMP + 1-(3-sn-phosphatidyl)-sn-glycerol 3-phosphate + H+ in the system. CDP-diacylglycerol glycerol-3-phosphate 3-phosphatidyltransferase;phosphatidylglycerophosphate synthase;CDP-diacylglycerol--glycerol-3-phosphate 3-phosphatidyltransferase;phosphatidylglycerolphosphate synthase (EC 2.7.8.5), encoded by pgsA [WP_008375140.1].

phosphatidylglycerol biosynthesis II (non-plastidic)
- CDP-DAG + sn-glycerol 3-phosphate -> CMP + 1-(3-sn-phosphatidyl)-sn-glycerol 3-phosphate + H+ in the system. CDP-diacylglycerol glycerol-3-phosphate 3-phosphatidyltransferase;phosphatidylglycerophosphate synthase;CDP-diacylglycerol--glycerol-3-phosphate 3-phosphatidyltransferase;phosphatidylglycerolphosphate synthase (EC 2.7.8.5), encoded by pgsA [WP_008375140.1].

sulfoacetaldehyde degradation I
- acetyl-CoA + phosphate <-> acetyl phosphate + CoA in the system. phosphate acetyltransferase;phosphotransacetylase (EC 2.3.1.8), encoded by WP_147574976.1.

sulfolactate degradation II
- acetyl-CoA + phosphate <-> acetyl phosphate + CoA in the system. phosphate acetyltransferase;phosphotransacetylase (EC 2.3.1.8), encoded by WP_147574976.1.

5,6-dimethylbenzimidazole biosynthesis II (anaerobic)
- 5-amino-1-(5-phospho-beta-D-ribosyl)imidazole + A(H2) + S-Adenosyl-L-methionine -> ammonium + an oxidized electron carrier + 5'-deoxyadenosine + 5-hydroxybenzimidazole + formate + L-methionine + 2 H+ + phosphate in the system. 5-hydroxybenzimidazole synthase (EC 4.1.99.23), encoded by thiC [WP_008374102.1]. PMID 26246619.

L-cysteine biosynthesis IX (Trichomonas vaginalis)
- 3-phospho-D-glycerate + NAD+ <-> 3-phosphooxypyruvate + NADH + H+ in the system. D-3-phosphoglycerate dehydrogenase (EC 1.1.1.95), encoded by NQ556_RS10145 [WP_008374946.1].

L-serine biosynthesis I
- 3-phospho-D-glycerate + NAD+ <-> 3-phosphooxypyruvate + NADH + H+ in the system. D-3-phosphoglycerate dehydrogenase (EC 1.1.1.95), encoded by NQ556_RS10145 [WP_008374946.1].

1,5-anhydrofructose degradation
- D-glucose-6-phosphate <-> beta-D-fructofuranose 6-phosphate in the system. phosphohexose isomerase;phosphoglucose isomerase;glucose-6-phosphate isomerase;Glucose-6-phosphate isomerase;glucose 6-phosphate isomerase (EC 5.3.1.9), encoded by NQ556_RS14140 [WP_008373449.1].

D-sorbitol biosynthesis I
- D-glucose-6-phosphate <-> beta-D-fructofuranose 6-phosphate in the system. phosphohexose isomerase;phosphoglucose isomerase;glucose-6-phosphate isomerase;Glucose-6-phosphate isomerase;glucose 6-phosphate isomerase (EC 5.3.1.9), encoded by NQ556_RS14140 [WP_008373449.1].
- D-sorbitol 6-phosphate + H2O -> phosphate + D-sorbitol in the system. sorbitol-6-phosphatase;sorbitol-6-phosphate phosphatase (EC 3.1.3.50), encoded by NQ556_RS04930 [WP_008371759.1].

GDP-mannose biosynthesis
- D-glucose-6-phosphate <-> beta-D-fructofuranose 6-phosphate in the system. phosphohexose isomerase;phosphoglucose isomerase;glucose-6-phosphate isomerase;Glucose-6-phosphate isomerase;glucose 6-phosphate isomerase (EC 5.3.1.9), encoded by NQ556_RS14140 [WP_008373449.1].

formaldehyde oxidation I
- D-glucose-6-phosphate <-> beta-D-fructofuranose 6-phosphate in the system. phosphohexose isomerase;phosphoglucose isomerase;glucose-6-phosphate isomerase;Glucose-6-phosphate isomerase;glucose 6-phosphate isomerase (EC 5.3.1.9), encoded by NQ556_RS14140 [WP_008373449.1].

sucrose biosynthesis III
- D-glucose-6-phosphate <-> beta-D-fructofuranose 6-phosphate in the system. phosphohexose isomerase;phosphoglucose isomerase;glucose-6-phosphate isomerase;Glucose-6-phosphate isomerase;glucose 6-phosphate isomerase (EC 5.3.1.9), encoded by NQ556_RS14140 [WP_008373449.1].

phosphopantothenate biosynthesis I
- ATP + beta-alanine + (R)-pantoate -> AMP + (R)-pantothenate + diphosphate + H+ in the system. pantoate:beta-alanine ligase;pantoate beta-alanine ligase;pantothenate synthetase (EC 6.3.2.1), encoded by panC [WP_044999039.1].

methylgallate degradation
- oxaloacetate + H+ -> CO2 + pyruvate in the system. oxaloacetate beta-decarboxylase;oxaloacetate decarboxylase (EC 4.1.1.112), encoded by WP_008372648.1.

protocatechuate degradation I (meta-cleavage pathway)
- oxaloacetate + H+ -> CO2 + pyruvate in the system. oxaloacetate beta-decarboxylase;oxaloacetate decarboxylase (EC 4.1.1.112), encoded by WP_008372648.1.

syringate degradation
- oxaloacetate + H+ -> CO2 + pyruvate in the system. oxaloacetate beta-decarboxylase;oxaloacetate decarboxylase (EC 4.1.1.112), encoded by WP_008372648.1.

D-cycloserine biosynthesis
- acetyl-CoA + L-serine -> O-acetyl-L-serine + CoA in the system. serine acetyltransferase;serine O-acetyltransferase (EC 2.3.1.30), encoded by epsC [WP_008374760.1].

L-cysteine biosynthesis I
- acetyl-CoA + L-serine -> O-acetyl-L-serine + CoA in the system. serine acetyltransferase;serine O-acetyltransferase (EC 2.3.1.30), encoded by epsC [WP_008374760.1].

L-cysteine biosynthesis VII (from S-sulfo-L-cysteine)
- acetyl-CoA + L-serine -> O-acetyl-L-serine + CoA in the system. serine acetyltransferase;serine O-acetyltransferase (EC 2.3.1.30), encoded by epsC [WP_008374760.1].

seleno-amino acid biosynthesis (plants)
- acetyl-CoA + L-serine -> O-acetyl-L-serine + CoA in the system. serine acetyltransferase;serine O-acetyltransferase (EC 2.3.1.30), encoded by epsC [WP_008374760.1].

L-citrulline degradation
- carbamoyl phosphate + L-ornithine <-> L-citrulline + H+ + phosphate in the system. L-ornithine carbamoyltransferase;ornithine carbamoyltransferase, catabolic (EC 2.1.3.3), encoded by argF [WP_008370107.1].

L-proline biosynthesis II (from arginine)
- carbamoyl phosphate + L-ornithine <-> L-citrulline + H+ + phosphate in the system. L-ornithine carbamoyltransferase;ornithine carbamoyltransferase, catabolic (EC 2.1.3.3), encoded by argF [WP_008370107.1].

zwittermicin A biosynthesis
- proto-zwittermicin A + H2O -> zwittermicin A + CPD-18252 in the system. proto-zwittermicin A hydrolase, encoded by NQ556_RS14455 [WP_008373301.1].

homocysteine and cysteine interconversion
- L-cysteine + O-succinyl-L-homoserine <-> L-cystathionine + H+ + succinate in the system. cystathionine gamma-synthase;cystathionine gamma-lyase;O-succinylhomoserine(thiol)-lyase (EC 2.5.1.48), encoded by WP_044998626.1.

2'-deoxymugineic acid phytosiderophore biosynthesis
- ATP + L-methionine + H2O -> diphosphate + phosphate + S-Adenosyl-L-methionine in the system. methionine adenosyltransferase;S-adenosylmethionine synthetase;S-adenosylmethionine synthase (EC 2.5.1.6), encoded by metK [WP_008370096.1].

L-methionine degradation I (to L-homocysteine)
- ATP + L-methionine + H2O -> diphosphate + phosphate + S-Adenosyl-L-methionine in the system. methionine adenosyltransferase;S-adenosylmethionine synthetase;S-adenosylmethionine synthase (EC 2.5.1.6), encoded by metK [WP_008370096.1].

S-adenosyl-L-methionine biosynthesis
- ATP + L-methionine + H2O -> diphosphate + phosphate + S-Adenosyl-L-methionine in the system. methionine adenosyltransferase;S-adenosylmethionine synthetase;S-adenosylmethionine synthase (EC 2.5.1.6), encoded by metK [WP_008370096.1].

S-adenosyl-L-methionine cycle II
- ATP + L-methionine + H2O -> diphosphate + phosphate + S-Adenosyl-L-methionine in the system. methionine adenosyltransferase;S-adenosylmethionine synthetase;S-adenosylmethionine synthase (EC 2.5.1.6), encoded by metK [WP_008370096.1].

ethylene biosynthesis I (plants)
- ATP + L-methionine + H2O -> diphosphate + phosphate + S-Adenosyl-L-methionine in the system. methionine adenosyltransferase;S-adenosylmethionine synthetase;S-adenosylmethionine synthase (EC 2.5.1.6), encoded by metK [WP_008370096.1].

NAD salvage pathway II (PNC IV cycle)
- beta-nicotinamide D-ribonucleotide + H2O -> ammonium + beta-nicotinate D-ribonucleotide in the system. NMN amidohydrolase (EC 3.5.1.42), encoded by NQ556_RS09650 [WP_008375142.1].

aliphatic glucosinolate biosynthesis, side chain elongation cycle
- Amino-Acids-20 + 6-(methylsulfanyl)-2-oxohexanoate <-> 2-Oxo-carboxylates + L-dihomomethionine in the system. 2-oxo-6-methylthiohexanoate aminotransferase, encoded by NQ556_RS05435 [WP_008369610.1].

NAD phosphorylation and dephosphorylation
- ATP + NAD+ -> ADP + NADP+ + H+ in the system. NAD kinase;NAD(+) kinase (EC 2.7.1.23), encoded by NQ556_RS06240 [WP_008369260.1].

NAD phosphorylation and transhydrogenation
- ATP + NAD+ -> ADP + NADP+ + H+ in the system. NAD kinase;NAD(+) kinase (EC 2.7.1.23), encoded by NQ556_RS06240 [WP_008369260.1].

NAD/NADP-NADH/NADPH cytosolic interconversion (yeast)
- ATP + NAD+ -> ADP + NADP+ + H+ in the system. NAD kinase;NAD(+) kinase (EC 2.7.1.23), encoded by NQ556_RS06240 [WP_008369260.1].

NAD/NADP-NADH/NADPH mitochondrial interconversion (yeast)
- ATP + NAD+ -> ADP + NADP+ + H+ in the system. NAD kinase;NAD(+) kinase (EC 2.7.1.23), encoded by NQ556_RS06240 [WP_008369260.1].

myo-, chiro- and scyllo-inositol degradation
- myo-inositol + NAD+ <-> scyllo-inosose + NADH + H+ in the system. myo-inositol 2-dehydrogenase (EC 1.1.1.18), encoded by WP_008370294.1. PMID 20133360.

myo-inositol degradation I
- myo-inositol + NAD+ <-> scyllo-inosose + NADH + H+ in the system. myo-inositol 2-dehydrogenase (EC 1.1.1.18), encoded by WP_008370294.1. PMID 20133360.

myo-inositol degradation II
- myo-inositol + NAD+ <-> scyllo-inosose + NADH + H+ in the system. myo-inositol 2-dehydrogenase (EC 1.1.1.18), encoded by WP_008370294.1. PMID 20133360.

peptidoglycan maturation (meso-diaminopimelate containing)
- CPD-17927 + H2O -> CPD-17926 + D-alanine in the system. D-alanyl-D-alanine carboxypeptidase;peptidoglycan DD-carboxypeptidase (EC 3.4.16.4), encoded by NQ556_RS06315 [WP_022219907.1] or NQ556_RS00135 [WP_044999286.1].

S-methyl-5'-thioadenosine degradation I
- S-methyl-5'-thioadenosine + H2O -> adenine + 5-(methylsulfanyl)-alpha-D-ribose in the system. 5'-methylthioadenosine nucleosidase;MTA nucleosidase (EC 3.2.2.16), encoded by NQ556_RS00430 [WP_008374185.1].

S-methyl-5'-thioadenosine degradation IV
- S-methyl-5'-thioadenosine + H2O -> adenine + 5-(methylsulfanyl)-alpha-D-ribose in the system. 5'-methylthioadenosine nucleosidase;MTA nucleosidase (EC 3.2.2.16), encoded by NQ556_RS00430 [WP_008374185.1].

formaldehyde oxidation VII (THF pathway)
- (-)CH2H4folate + NADP+ <-> 5-10-METHENYL-THF-GLU-N + NADPH in the system. NADP-dependent methylene tetrahydrofolate dehydrogenase;NADP+-dependent methylenetetrahydrofolate dehydrogenase;NADP-dependent methylenetetrahydrofolate dehydrogenase;5,10-methylenetetrahydrofolate:NADP+ oxidoreductase (EC 1.5.1.5), encoded by NQ556_RS10500 [WP_008374807.1].
- 5-10-METHENYL-THF-GLU-N + H2O <-> FORMYL-THF-GLU-N + H+ in the system. methenyl tetrahydrofolate cyclohydrolase;methenyltetrahydrofolate cyclohydrolase;5,10-methenyltetrahydrofolate 5-hydrolase (decyclizing);5,10-methenyl-tetrahydropteroyl-[gamma-Glu] 5-hydrolase (decyclizing) (EC 3.5.4.9), encoded by NQ556_RS10505 [WP_008374806.1] or NQ556_RS10500 [WP_008374807.1].

formate assimilation into 5,10-methylenetetrahydrofolate
- (-)CH2H4folate + NADP+ <-> 5-10-METHENYL-THF-GLU-N + NADPH in the system. NADP-dependent methylene tetrahydrofolate dehydrogenase;NADP+-dependent methylenetetrahydrofolate dehydrogenase;NADP-dependent methylenetetrahydrofolate dehydrogenase;5,10-methylenetetrahydrofolate:NADP+ oxidoreductase (EC 1.5.1.5), encoded by NQ556_RS10500 [WP_008374807.1].
- 5-10-METHENYL-THF-GLU-N + H2O <-> FORMYL-THF-GLU-N + H+ in the system. methenyl tetrahydrofolate cyclohydrolase;methenyltetrahydrofolate cyclohydrolase;5,10-methenyltetrahydrofolate 5-hydrolase (decyclizing);5,10-methenyl-tetrahydropteroyl-[gamma-Glu] 5-hydrolase (decyclizing) (EC 3.5.4.9), encoded by NQ556_RS10505 [WP_008374806.1] or NQ556_RS10500 [WP_008374807.1].

L-histidine degradation III
- 5-10-METHENYL-THF-GLU-N + H2O <-> FORMYL-THF-GLU-N + H+ in the system. methenyl tetrahydrofolate cyclohydrolase;methenyltetrahydrofolate cyclohydrolase;5,10-methenyltetrahydrofolate 5-hydrolase (decyclizing);5,10-methenyl-tetrahydropteroyl-[gamma-Glu] 5-hydrolase (decyclizing) (EC 3.5.4.9), encoded by NQ556_RS10505 [WP_008374806.1] or NQ556_RS10500 [WP_008374807.1].

methanol oxidation to carbon dioxide
- methanol + NAD+ <-> formaldehyde + NADH + H+ in the system. methanol dehydrogenase;formaldehyde reductase (EC 1.1.1.244), encoded by NQ556_RS05500 [WP_044998603.1].

methanol oxidation to formaldehyde II
- methanol + NAD+ <-> formaldehyde + NADH + H+ in the system. methanol dehydrogenase;formaldehyde reductase (EC 1.1.1.244), encoded by NQ556_RS05500 [WP_044998603.1].

3-hydroxy-L-homotyrosine biosynthesis
- acetyl-CoA + 3-(4-hydroxyphenyl)pyruvate + H2O -> CoA + 2-(4-hydroxybenzyl)-malate + H+ in the system. 2-(4-hydroxybenzyl)-malate synthase, encoded by NQ556_RS06340 [WP_008369222.1]. PMID 22998630.

mannitol biosynthesis
- D-mannitol 1-phosphate + H2O -> D-mannitol + phosphate in the system. mannitol-1-phosphatase;mannose-1-phosphate phosphatase (EC 3.1.3.22), encoded by NQ556_RS04930 [WP_008371759.1].

leukotriene biosynthesis
- leukotriene-D4 + H2O -> leukotriene-E4 + glycine in the system. LTE4 dipeptidase;LTD4 dipeptidase 2 (EC 3.4.13.19), encoded by NQ556_RS14450 [WP_008373302.1].